Organism: Saccharomyces cerevisiae
Category: Metabolite Pathway / Metabolic

## Summary
The biosynthesis of cardiolipin (CL) begins in the endoplasmic reticulum. Glycerone phosphate interacts with an NADPH resulting in the release of NADP and glycerol 3-phosphate. Glycerol 3-phosphate reacts with glycerol-3-phosphate O-acyltransferase resulting in the release of 1-acyl-sn-glycerol 3-phosphate (lysophosphatidic acid or LysoPA). The resulting compound reacts with an acyl-CoA via lysophosphatidate acyltransferase, resulting in the release of a phosphatidic acid (PA or 1,2-diacyl-sn-glycerol 3-phosphate). Phosphatidic acid is transported to the mitochondrial outer membrane. Once in, it gets transported into the mitochondrial inner membrane. The phosphatidic acid reacts with cytidine triphosphate through a phosphatidate cytidyltransferase resulting in the release of a CDP-diacylglycerol (CDP-DG). The resulting compound reacts with a glycerol 3-phosphate through a CDP-diacylglycerol-glycerol-3-phosphate 3-phosphatidyltransferase resulting in the release of cytidine monophosphate and phosphatidylglycerophosphate (PGP). PGP reacts with phosphatidylglycerophosphatase GEP4 resulting in the release of phosphatidylglycerol (PG). PG reacts with a CDP-DG through a cardiolipin synthase resulting in the release of CL and cytidine monophosphate. Cardiolipin remodelling begins with the removal of an acyl chain to form 1-monolysocardiolipin (1-MLCL) via the lipase Cld1p. This is followed by the enzyme Taz1p transferring an acyl chain from a phospholipid (e.g. phosphatidylcholine) to reform cardiolipin.

## Proteins
Glycerol-3-phosphate O-acyltransferase 2 (GPT2, P36148); Glycerol-3-phosphate O-acyltransferase 1 (SCT1, P32784); acyl-CoA:lyso-phospholipid acyltransferase (ALE1, Q08548); Probable 1-acyl-sn-glycerol-3-phosphate acyltransferase (SLC1, P33333); Lipase 4 (TGL4, P36165); Lysophosphatidic acid:oleoyl-CoA acyltransferase 1 (LOA1, Q06508); Lipase 5 (TGL5, Q12043); CDP-diacylglycerol--glycerol-3-phosphate 3-phosphatidyltransferase (PGS1, P25578); Phosphatidate cytidylyltransferase, mitochondrial (TAM41, P53230); Phosphatidylglycerophosphatase GEP4, mitochondrial (GEP4, P38812); Protein UPS1, mitochondrial (UPS1, Q05776); Mitochondrial distribution and morphology protein 34 (MDM34, P53083); Phosphatidate cytidylyltransferase (CDS1, P38221); Mitochondrial distribution and morphology protein 35 (MDM35, O60200); Maintenance of mitochondrial morphology protein 1 (MMM1, P41800); Mitochondrial distribution and morphology protein 10 (MDM10, P18409); Mitochondrial distribution and morphology protein 12 (MDM12, Q92328); Cardiolipin synthase (CMP-forming) (CRD1, Q07560); lipase Cldp1 (CENPK1137D_3078, N1P9W4); transacylase Taz1p (CENPK1137D_1833, N1NWI7)

## Metabolites
(2E)-Hexadecenoyl-CoA; 1-MLCL(0:0/10:0/16:0/16:1(9Z)); 1-palmitoylglycerol 3-phosphate; 2-MLCL(10:0/16:0/16:1(9Z)/0:0); CDP-DG(10:0/16:0); CDP-DG(16:1(9Z)/28:1(9Z)); CL(10:0/16:0/16:1(9Z)/28:1(9Z)); Coenzyme A; Cytidine monophosphate; Cytidine triphosphate; Glycerol 3-phosphate; Glycerone phosphate; Hydrogen Ion; NADP; NADPH; PA(10:0/16:0); PG(16:0/16:0); PGP(16:0/16:0); Palmityl-CoA; Phosphate; Pyrophosphate; Water

## Reactions and transport
1. Hydrogen Ion + Glycerone phosphate + NADPH => NADP + Glycerol 3-phosphate
2. (2E)-Hexadecenoyl-CoA + Glycerol 3-phosphate => Coenzyme A + 1-palmitoylglycerol 3-phosphate; catalysed by Glycerol-3-phosphate O-acyltransferase (GPT2, SCT1)
3. Palmityl-CoA + 1-palmitoylglycerol 3-phosphate => Coenzyme A + PA(10:0/16:0); catalysed by oleoyl-CoA: lysophosphatidate acyltransferase (LOA1, ALE1, TGL4, SLC1, TGL5)
4. Transport: PA(10:0/16:0) [Mitochondrial Outer Membrane] => PA(10:0/16:0) [Inner Membrane]; transporter: Ups1/Mdm35p heterodimer (UPS1, MDM35)
5. Transport: PA(10:0/16:0) [Endoplasmic Reticulum] => PA(10:0/16:0) [Mitochondrial Outer Membrane]; transporter: ERMES COMPLEX (MMM1, MDM12, MDM10, MDM34)
6. PA(10:0/16:0) + Cytidine triphosphate + Hydrogen Ion => CDP-DG(10:0/16:0) + Pyrophosphate; catalysed by Phosphatidate cytidylyltransferase (CDS1, TAM41); EC 2.7.7.41
7. CDP-DG(10:0/16:0) + Glycerol 3-phosphate => Cytidine monophosphate + PGP(16:0/16:0) + Hydrogen Ion; catalysed by CDP-diacylglycerol--glycerol-3-phosphate 3-phosphatidyltransferase (PGS1); EC 2.7.8.5
8. Water + PGP(16:0/16:0) => PG(16:0/16:0) + Phosphate; catalysed by Phosphatidylglycerophosphatase GEP4, mitochondrial (GEP4); EC 3.1.3.27
9. PG(16:0/16:0) + CDP-DG(16:1(9Z)/28:1(9Z)) => Cytidine monophosphate + Hydrogen Ion + CL(10:0/16:0/16:1(9Z)/28:1(9Z)); catalysed by Cardiolipin synthase (CMP-forming) (CRD1); EC 2.7.8.41
10. CL(10:0/16:0/16:1(9Z)/28:1(9Z)) => CL(10:0/16:0/16:1(9Z)/28:1(9Z)) (the change is not specified)
11. CL(10:0/16:0/16:1(9Z)/28:1(9Z)) => 1-MLCL(0:0/10:0/16:0/16:1(9Z)); catalysed by lipase Cldp1 (CENPK1137D_3078)
12. 1-MLCL(0:0/10:0/16:0/16:1(9Z)) => 2-MLCL(10:0/16:0/16:1(9Z)/0:0)
13. 2-MLCL(10:0/16:0/16:1(9Z)/0:0) => 2-MLCL(10:0/16:0/16:1(9Z)/0:0) (the change is not specified)
14. 2-MLCL(10:0/16:0/16:1(9Z)/0:0) => CL(10:0/16:0/16:1(9Z)/28:1(9Z)); catalysed by transacylase Taz1p (CENPK1137D_1833)

## References
PMID 8196651, PMID 7961476, PMID 15210723, PMID 7476212, PMID 8789261, PMID 9169874, PMID 11544256, PMID 8196765, PMID 24374639, PMID 7608137, PMID 1332308, PMID 8972579, PMID 8203164

Pathway: Cardiolipin Biosynthesis CL(10:0/16:0/16:1(9Z)/28:1(9Z)) (SMP0004421, PW005219)